E. coli iJR904 (bioasp/meneco-pp): genome-scale metabolic model of an organism or community that the file does not name
File 1742.sbml in the GitHub repository bioasp/meneco-pp.

The model has 742 reactions, 904 metabolites and 0 genes. Metabolites by compartment: cytosol 618, boundary 143, extraorganism 143.
The model file names no subsystems; reactions are grouped by the subsystem or pathway that their identifiers have in BiGG, VMH, KEGG or MetaCyc, so a group may be only a fragment of its pathway.

Subsystems (reactions, genes):
- Alternate Carbon Metabolism: 96, 0
- Exchange/demand reaction: 93, 0
- Cofactor and Prosthetic Group Biosynthesis: 85, 0
- Nucleotide Salvage Pathway: 63, 0
- Transport, extracellular: 52, 0
- Transport: 51, 0
- Cell Envelope Biosynthesis: 38, 0
- Arginine and proline metabolism: 32, 0
- Oxidative Phosphorylation: 26, 0
- Membrane Lipid Metabolism: 15, 0
- Purine and Pyrimidine Biosynthesis: 14, 0
- Lipopolysaccharide Biosynthesis / Recycling: 13, 0
- Glycolysis / Gluconeogenesis: 13, 0
- Reactions with no subsystem: 11, 0
- Citric Acid Cycle: 9, 0
- Valine, leucine, and isoleucine metabolism: 8, 0
- Tyrosine, Tryptophan, and Phenylalanine Metabolism: 8, 0
- Pentose phosphate pathway: 8, 0
- Pyruvate metabolism: 7, 0
- Alanine and Aspartate Metabolism: 7, 0
- Threonine and Lysine Metabolism: 7, 0
- Histidine metabolism: 7, 0
- Folate Metabolism: 7, 0
- Cysteine Metabolism: 6, 0
- Putative Transporters: 6, 0
- Anaplerotic Reactions: 6, 0
- Exchange and demand reactions: 5, 0
- Glutamate metabolism: 4, 0
- Glycerophospholipid metabolism: 4, 0
- Methionine Metabolism: 3, 0
- Nitrogen metabolism: 3, 0
- Glyoxylate Metabolism: 3, 0
- ATP-driven transport: 2, 0
- Fatty Acid Metabolism: 2, 0
- Glycine, serine, alanine, and threonine metabolism: 2, 0
- Methylglyoxal Metabolism: 2, 0
- Glycine and Serine Metabolism: 2, 0
- Alternate Carbon: 1, 0
- Methionine and cysteine metabolism: 1, 0
- Purine catabolism: 1, 0
- Purine metabolism: 1, 0
- ARG transport: 1, 0
- Biomass and maintenance functions: 1, 0
- Glycine, serine and threonine metabolism: 1, 0
- Heme synthesis: 1, 0
- Galactose metabolism: 1, 0
- Energy Metabolism: 1, 0
- Ubiquinone and other terpenoid-quinone biosynthesis: 1, 0
- Polyprenyl Metabolism: 1, 0
- Propanoate metabolism: 1, 0
- ORN transport: 1, 0
- Vitamin B6 metabolism: 1, 0
- Phenylalanine metabolism: 1, 0
- Peptidoglycan Metabolism: 1, 0
- Purine synthesis: 1, 0
- PEP-dependent transporter: 1, 0
- FUM transport: 1, 0
- Thiamine metabolism: 1, 0
- Starch and sucrose metabolism: 1, 0